Phenylalanine, tyrosine and tryptophan biosynthesis in Streptococcus criceti
Subsystem of Streptococcus_criceti_MAG_01__testmultiplegenomes_RAST_fbamodel_SEED_model (TheMEMOLab/SalmonMicrobialGenomeAtlas_SMGA), a genome-scale metabolic model of Streptococcus criceti. It holds 21 reactions and 17 genes.
The model file names no subsystems; reactions are grouped by the subsystem or pathway that their identifiers have in BiGG, VMH, KEGG or MetaCyc, so a group may be only a fragment of its pathway.

1. ATP:shikimate 3-phosphotransferase, EC 2.7.1.71
   ATP + Shikimate => ADP + H+ + 3-phosphoshikimate  (cytosol_0)
   Genes: Streptococcus_criceti_MAG_01__testmultiplegenomes.RAST.CDS.204

2. Phosphoenolpyruvate 3 phosphoshikimate 5 O 1 carboxyvinyl transferase, EC 2.5.1.19
   Phosphoenolpyruvate + 3-phosphoshikimate <=> Phosphate + 5-O--1-Carboxyvinyl-3-phosphoshikimate  (cytosol_0)
   Genes: Streptococcus_criceti_MAG_01__testmultiplegenomes.RAST.CDS.205

3. 5 O 1 Carboxyvinyl 3 phosphoshikimate phosphate lyase chorismate forming, EC 4.2.3.5
   5-O--1-Carboxyvinyl-3-phosphoshikimate => Phosphate + Chorismate  (cytosol_0)
   Genes: Streptococcus_criceti_MAG_01__testmultiplegenomes.RAST.CDS.789

4. Chorismate pyruvate-lyase (amino-accepting), EC 4.1.3.27
   L-Glutamine + Chorismate => Pyruvate + L-Glutamate + H+ + Anthranilate  (cytosol_0)
   Genes: Streptococcus_criceti_MAG_01__testmultiplegenomes.RAST.CDS.332 and Streptococcus_criceti_MAG_01__testmultiplegenomes.RAST.CDS.331

5. N 5 Phospho D ribosylanthranilate pyrophosphate phosphoribosyl transferase, EC 2.4.2.18
   Anthranilate + PRPP => PPi + H+ + N-5-phosphoribosyl-anthranilate  (cytosol_0)
   Genes: Streptococcus_criceti_MAG_01__testmultiplegenomes.RAST.CDS.333

6. N-(5-Phospho-beta-D-ribosyl)anthranilate ketol-isomerase, EC 5.3.1.24
   N-5-phosphoribosyl-anthranilate <=> 1-(2-carboxyphenylamino)-1-deoxyribulose 5-phosphate  (cytosol_0)
   Genes: Streptococcus_criceti_MAG_01__testmultiplegenomes.RAST.CDS.335

7. 1 2 Carboxyphenylamino 1 deoxy D ribulose 5 phosphate carboxy lyasecyclizing, EC 4.1.1.48
   H+ + 1-(2-carboxyphenylamino)-1-deoxyribulose 5-phosphate => H2O + CO2 + Indoleglycerol phosphate  (cytosol_0)
   Genes: Streptococcus_criceti_MAG_01__testmultiplegenomes.RAST.CDS.334

8. 1S 2R 1 C indol 3 ylglycerol 3 phosphate D glyceraldehyde 3 phosphate lyase, EC 4.1.2.8, 4.2.1.20
   Indoleglycerol phosphate <=> Glyceraldehyde3-phosphate + indol  (cytosol_0)
   Genes: Streptococcus_criceti_MAG_01__testmultiplegenomes.RAST.CDS.2152 and Streptococcus_criceti_MAG_01__testmultiplegenomes.RAST.CDS.2153

9. L serine hydro lyase adding indole L tryptophan forming, EC 4.2.1.122, 4.2.1.20
   L-Serine + indol => H2O + L-Tryptophan  (cytosol_0)
   Genes: Streptococcus_criceti_MAG_01__testmultiplegenomes.RAST.CDS.2152 and Streptococcus_criceti_MAG_01__testmultiplegenomes.RAST.CDS.2153

10. Chorismate pyruvatemutase, EC 5.4.99.5
   Chorismate => Prephenate  (cytosol_0)
   Genes: Streptococcus_criceti_MAG_01__testmultiplegenomes.RAST.CDS.203

11. Prephenate:NAD+ oxidoreductase(decarboxylating), EC 1.3.1.12
   NAD + Prephenate => NADH + CO2 + p-hydroxyphenylpyruvate  (cytosol_0)
   Genes: Streptococcus_criceti_MAG_01__testmultiplegenomes.RAST.CDS.788 or Streptococcus_criceti_MAG_01__testmultiplegenomes.RAST.CDS.205

12. Prephenate:NADP+ oxidoreductase(decarboxylating), EC 1.3.1.13
   NADP + Prephenate => NADPH + CO2 + p-hydroxyphenylpyruvate  (cytosol_0)
   Genes: Streptococcus_criceti_MAG_01__testmultiplegenomes.RAST.CDS.788

13. prephenate hydro lyase decarboxylating phenylpyruvate forming, EC 4.2.1.51, 4.2.1.91
   H+ + Prephenate => H2O + CO2 + Phenylpyruvate  (cytosol_0)
   Genes: Streptococcus_criceti_MAG_01__testmultiplegenomes.RAST.CDS.203

14. chorismate pyruvate lyase amino accepting anthranilate forming, EC 4.1.3.27
   NH3 + Chorismate => H2O + Pyruvate + H+ + Anthranilate  (cytosol_0)
   Genes: Streptococcus_criceti_MAG_01__testmultiplegenomes.RAST.CDS.331 and Streptococcus_criceti_MAG_01__testmultiplegenomes.RAST.CDS.332

15. Shikimate NADP plus 3 oxidoreductase, EC 1.1.1.25, 1.1.1.282
   NADP + Shikimate <=> NADPH + H+ + 3-Dehydroshikimate  (cytosol_0)
   Genes: Streptococcus_criceti_MAG_01__testmultiplegenomes.RAST.CDS.791

16. shikimate:NAD+ 3-oxidoreductase, EC 1.1.1.-, 1.1.1.282
   NAD + Shikimate <=> NADH + H+ + 3-Dehydroshikimate  (cytosol_0)
   Genes: Streptococcus_criceti_MAG_01__testmultiplegenomes.RAST.CDS.791

17. L quinate NAD plus 3 oxidoreductase, EC 1.1.1.24, 1.1.1.282
   NAD + Quinate <=> NADH + H+ + 5-Dehydroquinate  (cytosol_0)
   Genes: Streptococcus_criceti_MAG_01__testmultiplegenomes.RAST.CDS.791

18. 3-Dehydroquinate hydro-lyase, EC 4.2.1.10
   5-Dehydroquinate => H2O + 3-Dehydroshikimate  (cytosol_0)
   Genes: Streptococcus_criceti_MAG_01__testmultiplegenomes.RAST.CDS.792

19. L-quinate:NADP+ 3-oxidoreductase, EC 1.1.1.282
   NADP + Quinate <=> NADPH + H+ + 5-Dehydroquinate  (cytosol_0)
   Genes: Streptococcus_criceti_MAG_01__testmultiplegenomes.RAST.CDS.791

20. Phosphoenolpyruvate D erythrose 4 phosphate C 1 carboxyvinyltransferase phosphate hydrolysing 2 carboxy 2 oxoethyl forming, EC 2.5.1.54, 4.1.2.15
   H2O + Phosphoenolpyruvate + D-Erythrose4-phosphate => Phosphate + DAHP  (cytosol_0)
   Genes: Streptococcus_criceti_MAG_01__testmultiplegenomes.RAST.CDS.1144 or Streptococcus_criceti_MAG_01__testmultiplegenomes.RAST.CDS.1143

21. 2 Dehydro 3 deoxy D arabino heptonate 7 phosphate phosphate lyase cyclyzing, EC 4.2.3.4
   DAHP => Phosphate + 5-Dehydroquinate  (cytosol_0)
   Genes: Streptococcus_criceti_MAG_01__testmultiplegenomes.RAST.CDS.790